Pathway: Nitrogen cycle - Pseudomonas vesperimontis
KEGG pathway pvq01310
Organism: Pseudomonas vesperimontis (Prokaryotes > Bacteria > other Gammaproteobacteria > Pseudomonas)
Derived from the reference map by orthology, which does not show that the pathway is active here.
Only part of this genome's gene assignments is listed here.
Class: Pathway map

Reactions
  Nitrite => Ammonia. Ammonia + 3 NAD+ + 2 H2O <=> Nitrite + 3 NADH + 3 H+ (R00787, EC 1.7.1.4). Catalysed by nitrite reductase [NAD(P)H] large subunit: nirB (WOB24_09905).

Modules complete in this genome
  Assimilatory nitrate reduction, nitrate => ammonia (M00531)
